Biosynthesis of secondary metabolites - Pectobacterium carotovorum subsp. carotovorum PC1 (part 2 of 3)
KEGG pathway pct01110
Organism: Pectobacterium carotovorum subsp. carotovorum PC1 (Prokaryotes > Bacteria > Enterobacteria > Pectobacterium)
Derived from the reference map by orthology, which does not show that the pathway is active here.

## Pantothenate biosynthesis, valine/L-aspartate => pantothenate (module M00119, complete in this genome)
Step 2: 3-Methyl-2-oxobutanoic acid <=> 2-Dehydropantoate. 5,10-Methylenetetrahydrofolate + 3-Methyl-2-oxobutanoic acid + H2O <=> Tetrahydrofolate + 2-Dehydropantoate (R01226, EC 2.1.2.11). Catalysed by 3-methyl-2-oxobutanoate hydroxymethyltransferase: PC1_3118.
Step 3: 2-Dehydropantoate <=> (R)-Pantoate. (R)-Pantoate + NADP+ <=> 2-Dehydropantoate + NADPH + H+ (R02472, EC 1.1.1.169). Catalysed by 2-dehydropantoate 2-reductase: PC1_1035, PC1_1469.
Step 4: New starting compound: L-Aspartate <=> beta-Alanine. L-Aspartate <=> beta-Alanine + CO2 (R00489, EC 4.1.1.11). Catalysed by aspartate 1-decarboxylase: PC1_3120.
Step 5: (R)-Pantoate + beta-Alanine <=> Pantothenate. ATP + (R)-Pantoate + beta-Alanine <=> AMP + Diphosphate + Pantothenate (R02473, EC 6.3.2.1). Catalysed by pantoate--beta-alanine ligase: PC1_3119.

## Leucine biosynthesis, 2-oxoisovalerate => 2-oxoisocaproate (module M00432, complete in this genome)
Step 1: 3-Methyl-2-oxobutanoic acid + Acetyl-CoA <=> alpha-Isopropylmalate. alpha-Isopropylmalate + CoA <=> Acetyl-CoA + 3-Methyl-2-oxobutanoic acid + H2O (R01213, EC 2.3.3.13). Catalysed by 2-isopropylmalate synthase: PC1_2338, PC1_3607.
Step 2: alpha-Isopropylmalate <=> (2R,3S)-3-Isopropylmalate. alpha-Isopropylmalate <=> 2-Isopropylmaleate + H2O (R03968, EC 4.2.1.33). Catalysed by 3-isopropylmalate/(R)-2-methylmalate dehydratase large subunit: PC1_3609; 3-isopropylmalate/(R)-2-methylmalate dehydratase small subunit: PC1_3610. Then: (2R,3S)-3-Isopropylmalate <=> 2-Isopropylmaleate + H2O (R04001, EC 4.2.1.33). Catalysed by 3-isopropylmalate/(R)-2-methylmalate dehydratase large subunit: PC1_3609; 3-isopropylmalate/(R)-2-methylmalate dehydratase small subunit: PC1_3610.
Step 3: (2R,3S)-3-Isopropylmalate => 4-Methyl-2-oxopentanoate. (2R,3S)-3-Isopropylmalate + NAD+ <=> (2S)-2-Isopropyl-3-oxosuccinate + NADH + H+ (R04426, EC 1.1.1.85). Catalysed by 3-isopropylmalate dehydrogenase: PC1_3608. Then: 4-Methyl-2-oxopentanoate + CO2 <=> (2S)-2-Isopropyl-3-oxosuccinate (R01652). Non-enzymatic.

## Phenylalanine biosynthesis, chorismate => phenylpyruvate => phenylalanine (module M00024, complete in this genome)
Step 1: Chorismate <=> Prephenate (R01715, EC 5.4.99.5). Catalysed by chorismate mutase: PC1_1325; chorismate mutase / prephenate dehydratase: PC1_3146; chorismate mutase / prephenate dehydrogenase: PC1_3147.
Step 2: Prephenate <=> Phenylpyruvate. Prephenate <=> Phenylpyruvate + H2O + CO2 (R01373, EC 4.2.1.51). Catalysed by chorismate mutase / prephenate dehydratase: PC1_3146.
Step 3: Phenylpyruvate <=> L-Phenylalanine. L-Phenylalanine + 2-Oxoglutarate <=> Phenylpyruvate + L-Glutamate (R00694, EC 2.6.1.1, 2.6.1.57, 2.6.1.9). Catalysed by aspartate aminotransferase: PC1_1783; histidinol-phosphate aminotransferase: PC1_1743, PC1_2051; aromatic-amino-acid transaminase: PC1_3504.

## Cysteine biosynthesis, serine => cysteine (module M00021, complete in this genome)
Step 1: L-Serine <=> O-Acetyl-L-serine. L-Serine + Acetyl-CoA <=> O-Acetyl-L-serine + CoA (R00586, EC 2.3.1.30). Catalysed by serine O-acetyltransferase: PC1_4080.
Step 2: O-Acetyl-L-serine + Hydrogen sulfide <=> L-Cysteine. O-Acetyl-L-serine + Hydrogen sulfide <=> L-Cysteine + Acetate (R00897, EC 2.5.1.47). Catalysed by cysteine synthase: PC1_0776, PC1_1056.

## C10-C20 isoprenoid biosynthesis, bacteria (module M00364, complete in this genome)
Step 1: Dimethylallyl diphosphate + Isopentenyl diphosphate <=> Geranyl diphosphate. Dimethylallyl diphosphate + Isopentenyl diphosphate <=> Diphosphate + Geranyl diphosphate (R01658, EC 2.5.1.1). Catalysed by farnesyl diphosphate synthase: PC1_1031.
Step 2: Geranyl diphosphate + Isopentenyl diphosphate <=> trans,trans-Farnesyl diphosphate. Geranyl diphosphate + Isopentenyl diphosphate <=> Diphosphate + trans,trans-Farnesyl diphosphate (R02003, EC 2.5.1.10). Catalysed by farnesyl diphosphate synthase: PC1_1031.
Step 3: trans,trans-Farnesyl diphosphate + Isopentenyl diphosphate <=> Geranylgeranyl diphosphate. Reaction R02061. No gene is listed for this step.

## Lysine biosynthesis, DAP aminotransferase pathway, aspartate => lysine (module M00527, partly present)
Step 1: L-Aspartate <=> 4-Phospho-L-aspartate. Reaction R00480 (PC1_3769, PC1_3668, PC1_0178), as in step 1 of module M00018.
Step 2: 4-Phospho-L-aspartate <=> L-Aspartate 4-semialdehyde. Reaction R02291 (PC1_3940), as in step 2 of module M00018.
Step 3: L-Aspartate 4-semialdehyde <=> (2S,4S)-4-Hydroxy-2,3,4,5-tetrahydrodipicolinate. L-Aspartate 4-semialdehyde + Pyruvate <=> (2S,4S)-4-Hydroxy-2,3,4,5-tetrahydrodipicolinate + H2O (R10147, EC 4.3.3.7). Catalysed by 4-hydroxy-tetrahydrodipicolinate synthase: PC1_0016, PC1_1139, PC1_3538.
Step 4: (2S,4S)-4-Hydroxy-2,3,4,5-tetrahydrodipicolinate <=> 2,3,4,5-Tetrahydrodipicolinate. 2,3,4,5-Tetrahydrodipicolinate + NAD+ + H2O <=> (2S,4S)-4-Hydroxy-2,3,4,5-tetrahydrodipicolinate + NADH + H+ (R04198, EC 1.17.1.8). Catalysed by 4-hydroxy-tetrahydrodipicolinate reductase: PC1_3649. Alternatively: 2,3,4,5-Tetrahydrodipicolinate + NADP+ + H2O <=> (2S,4S)-4-Hydroxy-2,3,4,5-tetrahydrodipicolinate + NADPH + H+ (R04199, EC 1.17.1.8). Catalysed by 4-hydroxy-tetrahydrodipicolinate reductase: PC1_3649.
Step 5: 2,3,4,5-Tetrahydrodipicolinate <=> LL-2,6-Diaminoheptanedioate. Reaction R07613. No gene is listed for this step.
Step 6: LL-2,6-Diaminoheptanedioate <=> meso-2,6-Diaminoheptanedioate (R02735, EC 5.1.1.7). Catalysed by diaminopimelate epimerase: PC1_3975.
Step 7: meso-2,6-Diaminoheptanedioate <=> L-Lysine. meso-2,6-Diaminoheptanedioate <=> L-Lysine + CO2 (R00451, EC 4.1.1.20). Catalysed by diaminopimelate decarboxylase: PC1_3486, PC1_3904.

## Ornithine-ammonia cycle (module M00978, partly present)
Step 1: Ammonia <=> L-Glutamine. ATP + L-Glutamate + Ammonia <=> ADP + Orthophosphate + L-Glutamine (R00253, EC 6.3.1.2). Catalysed by glutamine synthetase: PC1_4220.
Step 2: L-Glutamine <=> Carbamoyl phosphate. 2 ATP + L-Glutamine + HCO3- + H2O <=> 2 ADP + Orthophosphate + L-Glutamate + Carbamoyl phosphate (R00575, EC 6.3.5.5). Catalysed by carbamoyl-phosphate synthase large subunit: PC1_3647; carbamoyl-phosphate synthase small subunit: PC1_3648.
Step 3: Carbamoyl phosphate <=> L-Citrulline. Carbamoyl phosphate + L-Ornithine <=> Orthophosphate + L-Citrulline (R01398, EC 2.1.3.3). Catalysed by ornithine carbamoyltransferase: PC1_0374.
Step 4: L-Citrulline <=> N-(L-Arginino)succinate. ATP + L-Citrulline + L-Aspartate <=> AMP + Diphosphate + N-(L-Arginino)succinate (R01954, EC 6.3.4.5). Catalysed by argininosuccinate synthase: PC1_4149.
Step 5: N-(L-Arginino)succinate <=> L-Arginine. N-(L-Arginino)succinate <=> Fumarate + L-Arginine (R01086, EC 4.3.2.1). Catalysed by argininosuccinate lyase: PC1_4058.
Step 6: L-Arginine <=> CO2 + Ammonia. Reaction R13308. No gene is listed for this step.

## Trehalose biosynthesis, D-glucose-1P => trehalose (module M00565, partly present)
Step 1: D-Glucose 1-phosphate <=> ADP-glucose. ATP + D-Glucose 1-phosphate <=> Diphosphate + ADP-glucose (R00948, EC 2.7.7.27). Catalysed by glucose-1-phosphate adenylyltransferase: PC1_3935.
Step 2: ADP-glucose <=> Amylose. ADP-glucose + Amylose <=> ADP + Amylose (R02421, EC 2.4.1.21). Catalysed by starch synthase: PC1_3934.
Step 3: Amylose <=> Starch (R02110, EC 2.4.1.18). Catalysed by 1,4-alpha-glucan branching enzyme: PC1_3937.
Step 4: Starch <=> Maltodextrin. Reaction R11261. No gene is listed for this step.
Step 5: Maltodextrin <=> 1-alpha-D-[(1->4)-alpha-D-Glucosyl](n-1)-alpha-D-glucopyranoside. Reaction R01824. No gene is listed for this step.
Step 6: 1-alpha-D-[(1->4)-alpha-D-Glucosyl](n-1)-alpha-D-glucopyranoside <=> alpha,alpha-Trehalose. Reaction R11256. No gene is listed for this step.

## dTDP-L-Rha biosynthesis, Glc-1P => dTDP-L-Rha (module M00793, partly present)
Step 1: D-Glucose 1-phosphate <=> dTDP-glucose. dTTP + D-Glucose 1-phosphate <=> Diphosphate + dTDP-glucose (R02328, EC 2.7.7.24). Catalysed by glucose-1-phosphate thymidylyltransferase: PC1_1299.
Step 2: dTDP-glucose <=> dTDP-4-oxo-6-deoxy-D-glucose. dTDP-glucose <=> dTDP-4-oxo-6-deoxy-D-glucose + H2O (R06513, EC 4.2.1.46). Catalysed by dTDP-glucose 4,6-dehydratase: PC1_4006.
Step 3: dTDP-4-oxo-6-deoxy-D-glucose <=> dTDP-4-dehydro-beta-L-rhamnose. Reaction R06514. No gene is listed for this step.
Step 4: dTDP-4-dehydro-beta-L-rhamnose <=> dTDP-L-rhamnose. Reaction R02777. No gene is listed for this step.

## Further reactions
  3-Oxo-OPC8-CoA <=> OPC6-CoA. OPC6-CoA + Acetyl-CoA <=> CoA + 3-Oxo-OPC8-CoA (R07891, EC 2.3.1.16). Catalysed by acetyl-CoA acyltransferase: PC1_2822, PC1_4045.
  3-Oxo-OPC6-CoA <=> OPC4-CoA. OPC4-CoA + Acetyl-CoA <=> CoA + 3-Oxo-OPC6-CoA (R07895, EC 2.3.1.16). Catalysed by acetyl-CoA acyltransferase: PC1_2822, PC1_4045.
  3-Oxo-OPC4-CoA <=> (+)-7-Isojasmonic acid CoA. (+)-7-Isojasmonic acid CoA + Acetyl-CoA <=> CoA + 3-Oxo-OPC4-CoA (R07899, EC 2.3.1.16). Catalysed by acetyl-CoA acyltransferase: PC1_2822, PC1_4045.
  Acetyl-CoA <=> Acetoacetyl-CoA. 2 Acetyl-CoA <=> CoA + Acetoacetyl-CoA (R00238, EC 2.3.1.16, 2.3.1.9). Catalysed by acetyl-CoA C-acetyltransferase: PC1_1160; acetyl-CoA acyltransferase: PC1_2822, PC1_4045.
  trans-Anhydromevalonate 5-phosphate <=> Isopentenyl phosphate. trans-Anhydromevalonate 5-phosphate <=> Isopentenyl phosphate + CO2 (R12895, EC 4.1.1.126). Catalysed by flavin prenyltransferase: PC1_2792.
  2-Phosphoglycolate <=> Glycolate. 2-Phosphoglycolate + H2O <=> Glycolate + Orthophosphate (R01334, EC 3.1.3.18). Catalysed by phosphoglycolate phosphatase: PC1_3478, PC1_3878.
  Glycine <=> L-Serine. 5,10-Methylenetetrahydrofolate + Glycine + H2O <=> Tetrahydrofolate + L-Serine (R00945, EC 2.1.2.1). Catalysed by glycine hydroxymethyltransferase: PC1_3044, PC1_3838.
  Hydroxypyruvate <=> D-Glycerate. D-Glycerate + NAD+ <=> Hydroxypyruvate + NADH + H+ (R01388, EC 1.1.1.29, 1.1.1.81). Catalysed by glycerate dehydrogenase: PC1_1660; glyoxylate/hydroxypyruvate/2-ketogluconate reductase: PC1_4173.
  Hydroxypyruvate <=> D-Glycerate. D-Glycerate + NADP+ <=> Hydroxypyruvate + NADPH + H+ (R01392, EC 1.1.1.79, 1.1.1.81). Catalysed by glyoxylate/hydroxypyruvate/2-ketogluconate reductase: PC1_4173.
  Glycine <=> Ammonia. Glycine + Tetrahydrofolate + NAD+ <=> 5,10-Methylenetetrahydrofolate + Ammonia + CO2 + NADH + H+ (R01221, EC 1.4.1.27). Catalysed by glycine cleavage system P protein (glycine dehydrogenase): PC1_0624; dihydrolipoyl dehydrogenase: PC1_3566; glycine cleavage system T protein (aminomethyltransferase): PC1_0622; glycine cleavage system H protein: PC1_0623.
  3,4-Dihydroxy-L-phenylalanine <=> 4,5-seco-Dopa. 3,4-Dihydroxy-L-phenylalanine + Oxygen <=> 4,5-seco-Dopa (R08836, EC 1.13.11.-). Catalysed by 4,5-DOPA dioxygenase extradiol: PC1_0310.
  D-Fructose 6-phosphate <=> D-Mannose 6-phosphate. D-Mannose 6-phosphate <=> D-Fructose 6-phosphate (R00772, EC 5.3.1.8). Catalysed by mannose-6-phosphate isomerase: PC1_2039.
  D-Mannose 6-phosphate <=> D-Mannose 1-phosphate (R01818, EC 5.4.2.8). Catalysed by phosphomannomutase: PC1_1317.
  D-Mannose 1-phosphate <=> GDP-mannose. GTP + D-Mannose 1-phosphate <=> Diphosphate + GDP-mannose (R00885, EC 2.7.7.13). Catalysed by mannose-1-phosphate guanylyltransferase: PC1_1315.
  Anthraniloyl-CoA <=> 2-Methylquinolin-4-ol. Anthraniloyl-CoA + 2 Malonyl-CoA <=> 2-Methylquinolin-4-ol + 3 CO2 + 3 CoA (R12049, EC 2.3.1.-). Catalysed by acyl carrier protein: PC1_2502.
  Indoleglycerol phosphate <=> Indole. Indoleglycerol phosphate <=> Indole + D-Glyceraldehyde 3-phosphate (R02340, EC 4.2.1.20). Catalysed by tryptophan synthase alpha chain: PC1_2002; tryptophan synthase beta chain: PC1_2003.
  L-Methionine <=> S-Adenosyl-L-methionine. Orthophosphate + Diphosphate + S-Adenosyl-L-methionine <=> ATP + L-Methionine + H2O (R00177, EC 2.5.1.6). Catalysed by S-adenosylmethionine synthetase: PC1_3707.
  Phosphoenolpyruvate <=> 3-Phosphonopyruvate (R00661, EC 5.4.2.9). Catalysed by phosphoenolpyruvate phosphomutase: PC1_0476.
  3-Phosphonopyruvate <=> Phosphonoacetaldehyde. 3-Phosphonopyruvate <=> Phosphonoacetaldehyde + CO2 (R04053, EC 4.1.1.82). Catalysed by phosphonopyruvate decarboxylase: PC1_0477.
  Prephenate <=> L-Arogenate. Oxaloacetate + L-Arogenate <=> L-Aspartate + Prephenate (R01731, EC 2.6.1.57). Catalysed by aromatic-amino-acid transaminase: PC1_3504.
  L-Arogenate <=> L-Phenylalanine. L-Arogenate <=> L-Phenylalanine + H2O + CO2 (R00691, EC 4.2.1.51). Catalysed by chorismate mutase / prephenate dehydratase: PC1_3146.
  L-Glutamate + L-Cysteine => gamma-L-Glutamyl-L-cysteine. ATP + L-Glutamate + L-Cysteine <=> ADP + Orthophosphate + gamma-L-Glutamyl-L-cysteine (R00894, EC 6.3.2.2). Catalysed by glutamate---cysteine ligase: PC1_3207.
  trans,trans-Farnesyl diphosphate <=> di-trans,poly-cis-Undecaprenyl diphosphate. trans,trans-Farnesyl diphosphate + 8 Isopentenyl diphosphate <=> di-trans,poly-cis-Undecaprenyl diphosphate + 8 Diphosphate (R06447, EC 2.5.1.31). Catalysed by undecaprenyl diphosphate synthase: PC1_0946.
  trans,trans-Farnesyl diphosphate <=> all-trans-Octaprenyl diphosphate. trans,trans-Farnesyl diphosphate + 5 Isopentenyl diphosphate <=> all-trans-Octaprenyl diphosphate + 5 Diphosphate (R09248, EC 2.5.1.90). Catalysed by octaprenyl-diphosphate synthase: PC1_0557.
  Acyl-carrier protein + Malonyl-CoA <=> Malonyl-[acyl-carrier protein]. Malonyl-CoA + Acyl-carrier protein <=> CoA + Malonyl-[acyl-carrier protein] (R01626, EC 2.3.1.39). Catalysed by [acyl-carrier-protein] S-malonyltransferase: PC1_2504.
  Acetyl-CoA <=> Malonyl-CoA. ATP + Acetyl-CoA + HCO3- <=> ADP + Orthophosphate + Malonyl-CoA (R00742, EC 6.4.1.2). Catalysed by acetyl-CoA carboxylase, biotin carboxylase subunit: PC1_0243; acetyl-CoA carboxylase carboxyl transferase subunit alpha: PC1_0957; acetyl-CoA carboxylase carboxyl transferase subunit beta: PC1_2798; acetyl-CoA carboxylase biotin carboxyl carrier protein: PC1_0244.
  Acetate <=> Acetyl-CoA. ATP + Acetate + CoA <=> AMP + Diphosphate + Acetyl-CoA (R00235, EC 6.2.1.1). Catalysed by acetyl-CoA synthetase: PC1_0685.
  Propanoyl-CoA + Acetyl-CoA <=> 2-Methylacetoacetyl-CoA. Propanoyl-CoA + Acetyl-CoA <=> CoA + 2-Methylacetoacetyl-CoA (R00927, EC 2.3.1.16). Catalysed by acetyl-CoA acyltransferase: PC1_2822, PC1_4045.
  cis-beta-D-Glucosyl-2-hydroxycinnamate <=> cis-2-Hydroxycinnamate. cis-beta-D-Glucosyl-2-hydroxycinnamate + H2O <=> cis-2-Hydroxycinnamate + D-Glucose (R04998, EC 3.2.1.21). Catalysed by beta-glucosidase: PC1_1547, PC1_3307.
  Acetaldehyde <=> Acetate. Acetaldehyde + NADP+ + H2O <=> Acetate + NADPH + H+ (R00711, EC 1.2.1.-). Catalysed by aldehyde dehydrogenase: PC1_4158.
  Malonyl-CoA <=> Dodecanoyl-[acyl-carrier protein]. Malonyl-CoA + Acetyl-CoA <=> Dodecanoyl-[acyl-carrier protein] (R11671). Catalysed by 3-oxoacyl-[acyl-carrier protein] reductase: PC1_2503; enoyl-[acyl-carrier protein] reductase I: PC1_2347; [acyl-carrier-protein] S-malonyltransferase: PC1_2504.
  L-Aspartate <=> Oxaloacetate. L-Aspartate + 2-Oxoglutarate <=> Oxaloacetate + L-Glutamate (R00355, EC 2.6.1.1). Catalysed by aspartate aminotransferase: PC1_1783.
  Oxaloacetate <=> Phosphoenolpyruvate. ATP + Oxaloacetate <=> ADP + Phosphoenolpyruvate + CO2 (R00341, EC 4.1.1.49). Catalysed by phosphoenolpyruvate carboxykinase (ATP): PC1_3896.
  Pyruvate <=> Phosphoenolpyruvate. ATP + Pyruvate + H2O <=> AMP + Phosphoenolpyruvate + Orthophosphate (R00199, EC 2.7.9.2). Catalysed by pyruvate, water dikinase: PC1_2456.
  Pyruvate <=> Phosphoenolpyruvate. ATP + Pyruvate <=> ADP + Phosphoenolpyruvate (R00200, EC 2.7.1.40). Catalysed by pyruvate kinase: PC1_1830, PC1_2441.
  Pyruvate <=> Acetyl-CoA. Pyruvate + CoA + NAD+ <=> Acetyl-CoA + CO2 + NADH + H+ (R00209, EC 1.2.1.104). Catalysed by pyruvate dehydrogenase E1 component: PC1_3568; dihydrolipoyl dehydrogenase: PC1_3566; pyruvate dehydrogenase E2 component (dihydrolipoyllysine-residue acetyltransferase): PC1_3567.
  Pyruvate <=> Acetyl-CoA. 2 Reduced ferredoxin + Acetyl-CoA + CO2 + 2 H+ <=> 2 Oxidized ferredoxin + Pyruvate + CoA (R01196, EC 1.2.7.1). Catalysed by pyruvate-ferredoxin/flavodoxin oxidoreductase: PC1_0698.
  4-Coumarate <=> 4-Hydroxystyrene. 4-Coumarate <=> 4-Hydroxystyrene + CO2 (R02952, EC 4.1.1.102). Catalysed by flavin prenyltransferase: PC1_2792.
  Sinapyl alcohol <=> Syringyl lignin (R03919, EC 1.11.1.21). Catalysed by catalase-peroxidase: PC1_2402.
  L-Tyrosine <=> 3-(4-Hydroxyphenyl)pyruvate. L-Tyrosine + 2-Oxoglutarate <=> 3-(4-Hydroxyphenyl)pyruvate + L-Glutamate (R00734, EC 2.6.1.1, 2.6.1.57, 2.6.1.9). Catalysed by aspartate aminotransferase: PC1_1783; histidinol-phosphate aminotransferase: PC1_1743, PC1_2051; aromatic-amino-acid transaminase: PC1_3504.
  Coniferyl alcohol <=> Guaiacyl lignin (R02596, EC 1.11.1.21). Catalysed by catalase-peroxidase: PC1_2402.
  4-Coumaryl alcohol <=> p-Hydroxyphenyl lignin (R04007, EC 1.11.1.21). Catalysed by catalase-peroxidase: PC1_2402.
  Dimethylallyl diphosphate <=> tRNA containing 6-isopentenyladenosine. Dimethylallyl diphosphate + tRNA adenine <=> Diphosphate + tRNA containing 6-isopentenyladenosine (R01122, EC 2.5.1.75). Catalysed by tRNA dimethylallyltransferase: PC1_3722.
  Dimethylallyl diphosphate <=> 1-Hydroxy-2-methyl-2-butenyl 4-diphosphate. Dimethylallyl diphosphate + 2 Oxidized ferredoxin + H2O <=> 1-Hydroxy-2-methyl-2-butenyl 4-diphosphate + 2 Reduced ferredoxin + 2 H+ (R08210, EC 1.17.7.4). Catalysed by 4-hydroxy-3-methylbut-2-en-1-yl diphosphate reductase: PC1_3650.
  Menaquinone <=> Menaquinol. Menaquinone + H+ + NADH <=> Menaquinol + NAD+ (R02964, EC 1.6.5.2). Catalysed by NAD(P)H dehydrogenase (quinone): PC1_0837; NAD(P)H dehydrogenase (quinone): PC1_0041, PC1_3424; NAD(P)H dehydrogenase (quinone): PC1_4290.
  6-Amino-6-deoxyfutalosine <=> Futalosine. 6-Amino-6-deoxyfutalosine + H2O <=> Futalosine + Ammonia (R10695, EC 3.5.4.40). Catalysed by aminodeoxyfutalosine deaminase: PC1_2898.
  Isochorismate <=> (2S,3S)-2,3-Dihydro-2,3-dihydroxybenzoate. Isochorismate + H2O <=> (2S,3S)-2,3-Dihydro-2,3-dihydroxybenzoate + Pyruvate (R03037, EC 3.3.2.1). Catalysed by bifunctional isochorismate lyase / aryl carrier protein: PC1_0464.
  (2S,3S)-2,3-Dihydro-2,3-dihydroxybenzoate <=> 2,3-Dihydroxybenzoate. (2S,3S)-2,3-Dihydro-2,3-dihydroxybenzoate + NAD+ <=> 2,3-Dihydroxybenzoate + NADH + H+ (R01505, EC 1.3.1.28). Catalysed by 2,3-dihydro-2,3-dihydroxybenzoate dehydrogenase: PC1_0466.
  2,3-Dihydroxybenzoate <=> Enterochelin. 6 ATP + 3 2,3-Dihydroxybenzoate + 3 L-Serine <=> Enterochelin + 6 AMP + 6 Diphosphate (R07644, EC 6.3.2.14). Catalysed by bifunctional isochorismate lyase / aryl carrier protein: PC1_0464; enterobactin synthetase component D / holo-[acyl-carrier protein] synthase: PC1_0459; 2,3-dihydroxybenzoate---[aryl-carrier protein] ligase: PC1_0463.
  Phylloquinol <=> Phylloquinone. Phylloquinone + NADH + H+ <=> Phylloquinol + NAD+ (R03816, EC 1.6.5.2). Catalysed by NAD(P)H dehydrogenase (quinone): PC1_0837; NAD(P)H dehydrogenase (quinone): PC1_0041, PC1_3424; NAD(P)H dehydrogenase (quinone): PC1_4290.
  (S)-2-Acetolactate <=> (R)-Acetoin. (S)-2-Acetolactate <=> (R)-Acetoin + CO2 (R02948, EC 4.1.1.5). Catalysed by acetolactate decarboxylase: PC1_0618.
  Diacetyl <=> (S)-Acetoin. Diacetyl + NADH + H+ <=> (S)-Acetoin + NAD+ (R09078, EC 1.1.1.304). Catalysed by meso-butanediol dehydrogenase / (S,S)-butanediol dehydrogenase / diacetyl reductase: PC1_0296.
  L-Valine <=> 3-Methyl-2-oxobutanoic acid. L-Valine + Pyruvate <=> 3-Methyl-2-oxobutanoic acid + L-Alanine (R01215, EC 2.6.1.66). Catalysed by valine--pyruvate aminotransferase: PC1_0055; alanine-synthesizing transaminase: PC1_2774.
  2-Oxoglutarate <=> Succinyl-CoA. 2-Oxoglutarate + CoA + NAD+ <=> Succinyl-CoA + CO2 + NADH + H+ (R08549, EC 1.2.1.105). Catalysed by 2-oxoglutarate dehydrogenase E1 component: PC1_1236; dihydrolipoyl dehydrogenase: PC1_3566; 2-oxoglutarate dehydrogenase E2 component (dihydrolipoamide succinyltransferase): PC1_1237.
  L-Glutamate <=> 2-Oxoglutarate. 2 L-Glutamate + NADP+ <=> L-Glutamine + 2-Oxoglutarate + NADPH + H+ (R00114, EC 1.4.1.13). Catalysed by glutamate synthase (NADPH) large chain: PC1_0299; glutamate synthase (NADPH) small chain: PC1_0298.
  L-Glutamate <=> L-Glutamyl 5-phosphate. ATP + L-Glutamate <=> ADP + L-Glutamyl 5-phosphate (R00239, EC 2.7.2.11). Catalysed by glutamate 5-kinase: PC1_3284.
  L-Glutamate <=> N-Acetyl-L-glutamate. Acetyl-CoA + L-Glutamate <=> CoA + N-Acetyl-L-glutamate (R00259, EC 2.3.1.1). Catalysed by amino-acid N-acetyltransferase: PC1_0919.
  N-Acetyl-L-glutamate <=> N-Acetyl-L-glutamate 5-phosphate. ATP + N-Acetyl-L-glutamate <=> ADP + N-Acetyl-L-glutamate 5-phosphate (R02649, EC 2.7.2.8). Catalysed by acetylglutamate kinase: PC1_4059.
  L-Glutamate + L-Aspartate 4-semialdehyde <=> 2-Oxoglutarate + L-2,4-Diaminobutanoate (R06977, EC 2.6.1.76). Catalysed by diaminobutyrate-2-oxoglutarate transaminase: PC1_2060.
  Links L-2,4-Diaminobutanoate and 1,3-Diaminopropane. L-2,4-Diaminobutanoate <=> 1,3-Diaminopropane + CO2 (R07650, EC 4.1.1.86). Catalysed by L-2,4-diaminobutyrate decarboxylase: PC1_2059.
  Uroporphyrinogen I <=> Coproporphyrinogen I. Uroporphyrinogen I <=> Coproporphyrinogen I + 4 CO2 (R04972, EC 4.1.1.37). Catalysed by uroporphyrinogen decarboxylase: PC1_0219.
  Heme <=> Heme O. Heme + H2O + trans,trans-Farnesyl diphosphate <=> Heme O + Diphosphate (R07411, EC 2.5.1.141). Catalysed by heme o synthase: PC1_1039.
  3-Phospho-D-glycerate <=> 3-Phospho-D-glyceroyl phosphate. ATP + 3-Phospho-D-glycerate <=> ADP + 3-Phospho-D-glyceroyl phosphate (R01512, EC 2.7.2.3). Catalysed by phosphoglycerate kinase: PC1_3701.
  3-Phospho-D-glycerate <=> 3-Phosphonooxypyruvate. 3-Phospho-D-glycerate + NAD+ <=> 3-Phosphonooxypyruvate + NADH + H+ (R01513, EC 1.1.1.95). Catalysed by D-3-phosphoglycerate dehydrogenase / 2-oxoglutarate reductase: PC1_2719, PC1_3682.
  L-Serine <=> Pyruvate. L-Serine <=> Pyruvate + Ammonia (R00220, EC 4.3.1.17, 4.3.1.19). Catalysed by L-serine dehydratase: PC1_1928, PC1_2940; threonine dehydratase: PC1_4028.
  L-Serine <=> O-Phospho-L-serine. O-Phospho-L-serine + H2O <=> L-Serine + Orthophosphate (R00582, EC 3.1.3.3). Catalysed by phosphoserine phosphatase: PC1_0450.
  O-Phospho-L-serine <=> 3-Phosphonooxypyruvate. O-Phospho-L-serine + 2-Oxoglutarate <=> 3-Phosphonooxypyruvate + L-Glutamate (R04173, EC 2.6.1.52). Catalysed by phosphoserine aminotransferase: PC1_1732.
  L-Serine <=> L-Cysteine. L-Serine + Hydrogen sulfide <=> L-Cysteine + H2O (R00891, EC 4.2.1.22). Catalysed by cystathionine beta-synthase: PC1_3903.
  L-Serine <=> L-Cystathionine. L-Serine + L-Homocysteine <=> L-Cystathionine + H2O (R01290, EC 4.2.1.22). Catalysed by cystathionine beta-synthase: PC1_3903.
  L-Cystathionine <=> L-Homocysteine. L-Cystathionine + H2O <=> L-Homocysteine + Ammonia + Pyruvate (R01286, EC 4.4.1.13). Catalysed by cysteine-S-conjugate beta-lyase: PC1_0341.
  L-Homocysteine <=> L-Methionine. 5-Methyltetrahydrofolate + L-Homocysteine <=> Tetrahydrofolate + L-Methionine (R00946, EC 2.1.1.13). Catalysed by 5-methyltetrahydrofolate--homocysteine methyltransferase: PC1_3775.
  2-(2'-Methylthio)ethylmalic acid <=> 3-(2'-Methylthio)ethylmalic acid (R08620, EC 4.2.1.170). Catalysed by 3-isopropylmalate/(R)-2-methylmalate dehydratase large subunit: PC1_3609.
  2-Oxo-5-methylthiopentanoic acid <=> Homomethionine. 2-Oxo-5-methylthiopentanoic acid + L-Amino acid <=> Homomethionine + 2-Oxo acid (R08622, EC 2.6.1.-). Catalysed by branched-chain amino acid aminotransferase: PC1_2699, PC1_4030.
  L-Homocysteine <=> L-Methionine. 5-Methyltetrahydropteroyltri-L-glutamate + L-Homocysteine <=> Tetrahydropteroyltri-L-glutamate + L-Methionine (R04405, EC 2.1.1.14). Catalysed by 5-methyltetrahydropteroyltriglutamate--homocysteine methyltransferase: PC1_1464, PC1_4073.
  L-Homocysteine <=> L-Methionine. S-Methyl-L-methionine + L-Homocysteine <=> 2 L-Methionine (R11063, EC 2.1.1.10). Catalysed by homocysteine S-methyltransferase: PC1_1535.
  D-Glycerate <=> 2-Phospho-D-glycerate. D-Glycerate + ATP <=> 2-Phospho-D-glycerate + ADP (R08572, EC 2.7.1.165). Catalysed by glycerate 2-kinase: PC1_3392.
  2-Phospho-D-glycerate <=> Phosphoenolpyruvate. 2-Phospho-D-glycerate <=> Phosphoenolpyruvate + H2O (R00658, EC 4.2.1.11). Catalysed by enolase 1/2/3: PC1_3386.
  2-Phospho-D-glycerate <=> 3-Phospho-D-glycerate (R01518, EC 5.4.2.11). Catalysed by 2,3-bisphosphoglycerate-dependent phosphoglycerate mutase: PC1_1258; 2,3-bisphosphoglycerate-dependent phosphoglycerate mutase: PC1_3674.
  Ammonia <=> L-Glutamine. L-Glutamine + H2O <=> L-Glutamate + Ammonia (R00256, EC 6.3.5.5). Catalysed by carbamoyl-phosphate synthase large subunit: PC1_3647; carbamoyl-phosphate synthase small subunit: PC1_3648.
  L-Proline <=> (S)-1-Pyrroline-5-carboxylate. L-Proline + NAD+ <=> (S)-1-Pyrroline-5-carboxylate + NADH + H+ (R01248, EC 1.5.1.2). Catalysed by pyrroline-5-carboxylate reductase: PC1_3451.
  L-Proline <=> (S)-1-Pyrroline-5-carboxylate. L-Proline + NADP+ <=> (S)-1-Pyrroline-5-carboxylate + NADPH + H+ (R01251, EC 1.5.1.2). Catalysed by pyrroline-5-carboxylate reductase: PC1_3451.
  L-Proline <=> (S)-1-Pyrroline-5-carboxylate. L-Proline + Quinone <=> (S)-1-Pyrroline-5-carboxylate + Hydroquinone (R01253, EC 1.5.5.2). Catalysed by RHH-type transcriptional regulator, proline utilization regulon repressor / proline dehydrogenase / delta 1-pyrroline-5-carboxylate dehydrogenase: PC1_4017.
  ATP + Glycerol <=> ADP + sn-Glycerol 3-phosphate (R00847, EC 2.7.1.30). Catalysed by glycerol kinase: PC1_0159.
  Links Glycerol and Glycerone. Glycerol + NAD+ <=> Glycerone + NADH + H+ (R01034, EC 1.1.1.6). Catalysed by glycerol dehydrogenase: PC1_0734.
  Phosphatidate <=> CDP-diacylglycerol. CDP-diacylglycerol + H2O <=> CMP + Phosphatidate (R01797, EC 3.6.1.26). Catalysed by CDP-diacylglycerol pyrophosphatase: PC1_1435.
  CDP-diacylglycerol <=> Phosphatidylserine. CDP-diacylglycerol + L-Serine <=> CMP + Phosphatidylserine (R01800, EC 2.7.8.8). Catalysed by CDP-diacylglycerol---serine O-phosphatidyltransferase: PC1_3338.
  Phosphatidylserine <=> Phosphatidylethanolamine. Phosphatidylserine <=> Phosphatidylethanolamine + CO2 (R02055, EC 4.1.1.65). Catalysed by phosphatidylserine decarboxylase: PC1_3755.
  Phosphatidate <=> CDP-diacylglycerol. CTP + Phosphatidate <=> Diphosphate + CDP-diacylglycerol (R01799, EC 2.7.7.41). Catalysed by phosphatidate cytidylyltransferase: PC1_0947.
  Phosphatidate <=> 1-Acyl-sn-glycerol 3-phosphate. Phosphatidate + CoA <=> 1-Acyl-sn-glycerol 3-phosphate + Acyl-CoA (R02241, EC 2.3.1.51). Catalysed by 1-acyl-sn-glycerol-3-phosphate acyltransferase: PC1_0333.
  1,2-Diacyl-sn-glycerol <=> Phosphatidate. ATP + 1,2-Diacyl-sn-glycerol <=> ADP + Phosphatidate (R02240, EC 2.7.1.107). Catalysed by diacylglycerol kinase (ATP): PC1_0513.
  Phosphatidylcholine <=> (9Z,12Z,15Z)-Octadecatrienoic acid. Phosphatidylcholine + H2O <=> 1-Acyl-sn-glycero-3-phosphocholine + (9Z,12Z,15Z)-Octadecatrienoic acid (R07859, EC 3.1.1.4). Catalysed by phospholipase A1/A2: PC1_3965.
  Phosphatidylcholine <=> (9Z,12Z,15Z)-Octadecatrienoic acid. Phosphatidylcholine + H2O <=> 2-Acyl-sn-glycero-3-phosphocholine + (9Z,12Z,15Z)-Octadecatrienoic acid (R07860, EC 3.1.1.32). Catalysed by phospholipase A1/A2: PC1_3965.
  ADP <=> ATP. ATP + NDP <=> ADP + Nucleoside triphosphate (R00331, EC 2.7.4.6). Catalysed by nucleoside-diphosphate kinase: PC1_3018.
